Metabolic pathways - Rhodococcus jostii (part 10 of 12)
KEGG pathway rha01100
Organism: Rhodococcus jostii (Prokaryotes > Bacteria > Actinomycetota > Rhodococcus)
Projected from a reference pathway through KEGG orthologs, so not all of it need apply to this organism.

## Further reactions
4-Hydroxybenzoate <=> 3,4-Dihydroxybenzoate. 4-Hydroxybenzoate + Oxygen + NADPH + H+ <=> 3,4-Dihydroxybenzoate + NADP+ + H2O (R01298, EC 1.14.13.2). Catalysed by p-hydroxybenzoate 3-monooxygenase: RHA1_ro02539.
2-Polyprenyl-6-methoxy-1,4-benzoquinone <=> 2-Polyprenyl-3-methyl-6-methoxy-1,4-benzoquinone. 2-Polyprenyl-6-methoxy-1,4-benzoquinone + S-Adenosyl-L-methionine <=> 2-Polyprenyl-3-methyl-6-methoxy-1,4-benzoquinone + S-Adenosyl-L-homocysteine (R08774). Catalysed by demethylmenaquinone methyltransferase / 2-methoxy-6-polyprenyl-1,4-benzoquinol methylase: ubiE.
Links Ubiquinol and Ubiquinone. 2 Ubiquinol + Oxygen + 4 H+ <=> 2 Ubiquinone + 2 H2O + 4 H+ (R11325, EC 7.1.1.7). Catalysed by cytochrome bd ubiquinol oxidase subunit I: RHA1_ro04847; cytochrome bd ubiquinol oxidase subunit II: RHA1_ro04848.
meso-2,6-Diaminoheptanedioate <=> UDP-N-acetylmuramoyl-L-alanyl-gamma-D-glutamyl-meso-2,6-diaminopimelate. ATP + UDP-N-acetylmuramoyl-L-alanyl-D-glutamate + meso-2,6-Diaminoheptanedioate <=> ADP + Orthophosphate + UDP-N-acetylmuramoyl-L-alanyl-gamma-D-glutamyl-meso-2,6-diaminopimelate (R02788, EC 6.3.2.13). Catalysed by UDP-N-acetylmuramoyl-L-alanyl-D-glutamate--2,6-diaminopimelate ligase: murE1 (RHA1_ro01093), murE2 (RHA1_ro01268).
UDP-N-acetylmuramoyl-L-alanyl-gamma-D-glutamyl-meso-2,6-diaminopimelate <=> UDP-N-acetylmuramoyl-L-alanyl-D-glutamyl-6-carboxy-L-lysyl-D-alanyl-D-alanine. ATP + UDP-N-acetylmuramoyl-L-alanyl-gamma-D-glutamyl-meso-2,6-diaminopimelate + D-Alanyl-D-alanine <=> ADP + Orthophosphate + UDP-N-acetylmuramoyl-L-alanyl-D-glutamyl-6-carboxy-L-lysyl-D-alanyl-D-alanine (R04617, EC 6.3.2.10). Catalysed by UDP-N-acetylmuramoyl-tripeptide--D-alanyl-D-alanine ligase: murF (RHA1_ro01092).
UDP-N-acetylmuramoyl-L-alanyl-D-glutamyl-6-carboxy-L-lysyl-D-alanyl-D-alanine <=> Undecaprenyl-diphospho-N-acetylmuramoyl-L-alanyl-D-glutamyl-meso-2,6-diaminopimeloyl-D-alanyl-D-alanine. UDP-N-acetylmuramoyl-L-alanyl-D-glutamyl-6-carboxy-L-lysyl-D-alanyl-D-alanine + di-trans,poly-cis-Undecaprenyl phosphate <=> UMP + Undecaprenyl-diphospho-N-acetylmuramoyl-L-alanyl-D-glutamyl-meso-2,6-diaminopimeloyl-D-alanyl-D-alanine (R05630, EC 2.7.8.13). Catalysed by phospho-N-acetylmuramoyl-pentapeptide-transferase: RHA1_ro01091.
Undecaprenyl-diphospho-N-acetylmuramoyl-L-alanyl-D-glutamyl-meso-2,6-diaminopimeloyl-D-alanyl-D-alanine <=> Undecaprenyl-diphospho-N-acetylmuramoyl-(N-acetylglucosamine)-L-alanyl-D-glutamyl-meso-2,6-diaminopimeloyl-D-alanyl-D-alanine. Undecaprenyl-diphospho-N-acetylmuramoyl-L-alanyl-D-glutamyl-meso-2,6-diaminopimeloyl-D-alanyl-D-alanine + UDP-N-acetyl-alpha-D-glucosamine <=> Undecaprenyl-diphospho-N-acetylmuramoyl-(N-acetylglucosamine)-L-alanyl-D-glutamyl-meso-2,6-diaminopimeloyl-D-alanyl-D-alanine + UDP (R05032, EC 2.4.1.227). Catalysed by UDP-N-acetylglucosamine--N-acetylmuramyl-(pentapeptide) pyrophosphoryl-undecaprenol N-acetylglucosamine transferase: murG (RHA1_ro01088).
UDP-glucose <=> D-Glucose 1-phosphate. UDP-glucose + H2O <=> UMP + D-Glucose 1-phosphate (R00287, EC 3.6.1.9). Catalysed by nucleoside triphosphate diphosphatase: RHA1_ro05761.
Sucrose <=> D-Glucose + D-Fructose. Sucrose + H2O <=> D-Fructose + D-Glucose (R00801, EC 3.2.1.20). Catalysed by alpha-glucosidase: RHA1_ro01389, RHA1_ro04274.
alpha,alpha-Trehalose <=> D-Glucose. alpha,alpha-Trehalose + H2O <=> 2 D-Glucose (R00010, EC 3.2.1.28). Catalysed by alpha,alpha-trehalase: RHA1_ro01276.
alpha,alpha-Trehalose <=> D-Glucose. alpha,alpha-Trehalose + Orthophosphate <=> D-Glucose + beta-D-Glucose 1-phosphate (R02727, EC 2.4.1.64). Catalysed by alpha,alpha-trehalose phosphorylase: RHA1_ro05374.
UDP-glucose <=> alpha,alpha'-Trehalose 6-phosphate. UDP-glucose + alpha-D-Glucose 6-phosphate <=> UDP + alpha,alpha'-Trehalose 6-phosphate (R02737, EC 2.4.1.15). Catalysed by trehalose 6-phosphate synthase: RHA1_ro00090, RHA1_ro04708.
alpha,alpha'-Trehalose 6-phosphate <=> alpha,alpha-Trehalose. alpha,alpha'-Trehalose 6-phosphate + H2O <=> alpha,alpha-Trehalose + Orthophosphate (R02778, EC 3.1.3.12). Catalysed by trehalose 6-phosphate phosphatase: RHA1_ro00045.
Cellobiose <=> D-Glucose. Cellobiose + H2O <=> 2 D-Glucose (R00306, EC 3.2.1.21). Catalysed by beta-glucosidase: RHA1_ro02947; beta-glucosidase: bglA.
Cellodextrin <=> Cellobiose. Cellodextrin + (n-2) H2O <=> (n-2) D-Glucose + Cellobiose (R02887, EC 3.2.1.21). Catalysed by beta-glucosidase: RHA1_ro02947; beta-glucosidase: bglA.
beta-D-Glucoside <=> D-Glucose. beta-D-Glucoside + H2O <=> D-Glucose + ROH (R03527, EC 3.2.1.21). Catalysed by beta-glucosidase: RHA1_ro02947; beta-glucosidase: bglA.
D-Glucuronolactone <=> D-Glucarate. D-Glucuronolactone + NAD+ + 2 H2O <=> D-Glucarate + NADH + H+ (R02957, EC 1.2.1.3). Catalysed by aldehyde dehydrogenase (NAD+): RHA1_ro00340, RHA1_ro00395, RHA1_ro00646, RHA1_ro01771, RHA1_ro03066, RHA1_ro03358, RHA1_ro04663, RHA1_ro05182, RHA1_ro05244, RHA1_ro06678, RHA1_ro07077, aldH1, RHA1_ro10302.
D-Glucarate <=> 5-Dehydro-4-deoxy-D-glucarate. D-Glucarate <=> 5-Dehydro-4-deoxy-D-glucarate + H2O (R02752, EC 4.2.1.40). Catalysed by glucarate dehydratase: RHA1_ro03792, RHA1_ro03934.
5-Dehydro-4-deoxy-D-glucarate <=> 2,5-Dioxopentanoate. 5-Dehydro-4-deoxy-D-glucarate <=> 2,5-Dioxopentanoate + H2O + CO2 (R02279, EC 4.2.1.41). Catalysed by 5-dehydro-4-deoxyglucarate dehydratase: RHA1_ro03304, RHA1_ro03791.
2,5-Dioxopentanoate <=> 2-Oxoglutarate. 2,5-Dioxopentanoate + NAD+ + H2O <=> 2-Oxoglutarate + NADH + H+ (R11768, EC 1.2.1.-). Catalysed by alpha-ketoglutaric semialdehyde dehydrogenase: RHA1_ro04375.
5-Dehydro-4-deoxy-D-glucarate <=> 2-Hydroxy-3-oxopropanoate. 5-Dehydro-4-deoxy-D-glucarate <=> Pyruvate + 2-Hydroxy-3-oxopropanoate (R02754, EC 4.1.2.20). Catalysed by 2-dehydro-3-deoxyglucarate aldolase: RHA1_ro10284.
D-Glucarate <=> 2-Dehydro-3-deoxy-D-glucarate. D-Glucarate <=> 2-Dehydro-3-deoxy-D-glucarate + H2O (R08056, EC 4.2.1.40). Catalysed by glucarate dehydratase: RHA1_ro03792, RHA1_ro03934.
L-Xylulose <=> L-Xylulose 1-phosphate. ATP + L-Xylulose <=> ADP + L-Xylulose 1-phosphate (R01902, EC 2.7.1.5). Catalysed by rhamnulokinase: RHA1_ro04093.
L-Arabinose <=> L-Ribulose (R01761, EC 5.3.1.4). Catalysed by L-arabinose isomerase: RHA1_ro04091.
O-Succinyl-L-homoserine <=> 2-Oxobutanoate. O-Succinyl-L-homoserine + H2O <=> 2-Oxobutanoate + Succinate + Ammonia (R00999, EC 2.5.1.48). Catalysed by cystathionine gamma-synthase: metB.
O-Succinyl-L-homoserine <=> L-Homocysteine. O-Succinyl-L-homoserine + Hydrogen sulfide <=> L-Homocysteine + Succinate (R01288, EC 2.5.1.48, 2.5.1.-). Catalysed by cystathionine gamma-synthase: metB; O-succinylhomoserine sulfhydrylase: RHA1_ro02237.
Toluate <=> cis-1,2-Dihydroxy-4-methylcyclohexa-3,5-diene-1-carboxylate. Toluate + Oxygen + NADPH + H+ <=> cis-1,2-Dihydroxy-4-methylcyclohexa-3,5-diene-1-carboxylate + NADP+ (R05291, EC 1.14.12.-). Catalysed by benzoate/toluate 1,2-dioxygenase subunit alpha: benA; benzoate/toluate 1,2-dioxygenase subunit beta: benB; benzoate/toluate 1,2-dioxygenase reductase component: benC.
cis-1,2-Dihydroxy-4-methylcyclohexa-3,5-diene-1-carboxylate <=> 4-Methylcatechol. cis-1,2-Dihydroxy-4-methylcyclohexa-3,5-diene-1-carboxylate + NADP+ <=> 4-Methylcatechol + CO2 + NADPH + H+ (R05293, EC 1.3.1.67). Catalysed by dihydroxycyclohexadiene carboxylate dehydrogenase: benD.
Indole-3-acetaldehyde <=> Indole-3-acetate. Indole-3-acetaldehyde + NAD+ + H2O <=> Indole-3-acetate + NADH + H+ (R02678, EC 1.2.1.3). Catalysed by aldehyde dehydrogenase (NAD+): RHA1_ro00340, RHA1_ro00395, RHA1_ro00646, RHA1_ro01771, RHA1_ro03066, RHA1_ro03358, RHA1_ro04663, RHA1_ro05182, RHA1_ro05244, RHA1_ro06678, RHA1_ro07077, aldH1, RHA1_ro10302.
(Indol-3-yl)acetamide <=> Indole-3-acetate. (Indol-3-yl)acetamide + H2O <=> Indole-3-acetate + Ammonia (R03096, EC 3.5.1.4, 3.5.1.-). Catalysed by amidase: amdA, RHA1_ro01236, RHA1_ro02852, RHA1_ro03211, RHA1_ro03496, RHA1_ro04008, RHA1_ro04406, RHA1_ro04799, RHA1_ro06028, amiE; indoleacetamide hydrolase: RHA1_ro02983.
(Indol-3-yl)acetamide <=> 3-Indoleacetonitrile. (Indol-3-yl)acetamide <=> 3-Indoleacetonitrile + H2O (R04020, EC 4.2.1.84). Catalysed by nitrile hydratase subunit alpha: nthA (RHA1_ro00360); nitrile hydratase subunit beta: nthB (RHA1_ro00361).
3-Indoleacetonitrile <=> Indole-3-acetate. 3-Indoleacetonitrile + 2 H2O <=> Indole-3-acetate + Ammonia (R03093, EC 3.5.5.1). Catalysed by nitrilase: RHA1_ro03335.
Phenylacetyl-CoA <=> Phenylacetic acid. Phenylacetyl-CoA + H2O <=> Phenylacetic acid + CoA (R09840, EC 3.1.2.-). Catalysed by acyl-CoA thioesterase: paaD (RHA1_ro02866).
3-Oxoadipate <=> 2-Maleylacetate. 3-Oxoadipate + NAD+ <=> 2-Maleylacetate + NADH + H+ (R02988, EC 1.3.1.32). Catalysed by maleylacetate reductase: RHA1_ro01858, RHA1_ro02996, RHA1_ro08510, macA.
3-Oxoadipate <=> 2-Maleylacetate. 3-Oxoadipate + NADP+ <=> 2-Maleylacetate + NADPH + H+ (R02989, EC 1.3.1.32). Catalysed by maleylacetate reductase: RHA1_ro01858, RHA1_ro02996, RHA1_ro08510, macA.
3,4-Dihydroxyphenylacetaldehyde <=> 3,4-Dihydroxyphenylacetate. 3,4-Dihydroxyphenylacetaldehyde + NAD+ + H2O <=> 3,4-Dihydroxyphenylacetate + NADH + H+ (R03300, EC 1.2.1.39, 1.2.1.5). Catalysed by aldehyde dehydrogenase (NAD(P)+): RHA1_ro01724; phenylacetaldehyde dehydrogenase: RHA1_ro02498.
3,4-Dihydroxyphenylacetaldehyde <=> 3,4-Dihydroxyphenylacetate. 3,4-Dihydroxyphenylacetaldehyde + NADP+ + H2O <=> 3,4-Dihydroxyphenylacetate + NADPH + H+ (R03302, EC 1.2.1.5). Catalysed by aldehyde dehydrogenase (NAD(P)+): RHA1_ro01724.
L-Formylkynurenine <=> Formylanthranilate. L-Formylkynurenine + H2O <=> Formylanthranilate + L-Alanine (R03936, EC 3.7.1.3). Catalysed by kynureninase: RHA1_ro01800.
Anthranilate <=> L-Kynurenine. L-Kynurenine + H2O <=> Anthranilate + L-Alanine (R00987, EC 3.7.1.3). Catalysed by kynureninase: RHA1_ro01800.
3-Hydroxyanthranilate <=> Cinnavalininate. 2 3-Hydroxyanthranilate + 4 Oxygen <=> Cinnavalininate + 2 Superoxide + 2 Hydrogen peroxide + 2 H+ (R02670, EC 1.11.1.21, 1.11.1.6). Catalysed by catalase: katA (RHA1_ro00439), RHA1_ro00603, RHA1_ro03419, RHA1_ro04309, RHA1_ro05836, RHA1_ro05938, RHA1_ro08262; catalase-peroxidase: katG.
Nicotinate D-ribonucleotide <=> Nicotinate. Nicotinate D-ribonucleotide + Diphosphate + ADP + Orthophosphate <=> Nicotinate + 5-Phospho-alpha-D-ribose 1-diphosphate + ATP + H2O + H+ (R01724, EC 6.3.4.21). Catalysed by nicotinate phosphoribosyltransferase: RHA1_ro01442.
Nicotinate <=> Nicotinamide. Nicotinamide + H2O <=> Nicotinate + Ammonia (R01268, EC 3.5.1.19). Catalysed by nicotinamidase/pyrazinamidase: RHA1_ro01443.
Nicotinate D-ribonucleotide <=> Deamino-NAD+. Deamino-NAD+ + H2O <=> AMP + Nicotinate D-ribonucleotide (R03004, EC 3.6.1.22, 3.6.1.9). Catalysed by NAD+ diphosphatase: RHA1_ro06379, RHA1_ro06690; nucleoside triphosphate diphosphatase: RHA1_ro05761.
Nicotinate D-ribonucleotide <=> Nicotinate D-ribonucleoside. Nicotinate D-ribonucleotide + H2O <=> Nicotinate D-ribonucleoside + Orthophosphate (R03346, EC 3.1.3.5). Catalysed by 5'-nucleotidase: RHA1_ro04127; 5'-nucleotidase: RHA1_ro02233.
Nicotinate D-ribonucleoside <=> Nicotinate. Nicotinate D-ribonucleoside + Orthophosphate <=> Nicotinate + alpha-D-Ribose 1-phosphate + H+ (R02295, EC 2.4.2.1). Catalysed by purine-nucleoside phosphorylase: RHA1_ro06257.
NAD+ <=> NADP+. ATP + NAD+ <=> ADP + NADP+ (R00104, EC 2.7.1.23). Catalysed by NAD+ kinase: RHA1_ro00935.
NAD+ <=> NADP+. NADPH + NAD+ + H+ <=> NADP+ + NADH + H+ (R13176, EC 7.1.1.1). Catalysed by proton-translocating NAD(P)+ transhydrogenase subunit alpha: RHA1_ro01582, pntA1 (RHA1_ro01583), pntA2 (RHA1_ro02720); proton-translocating NAD(P)+ transhydrogenase subunit beta: pntB1 (RHA1_ro01581), pntB2 (RHA1_ro02719).
dGDP <=> dGTP. dGTP + Pyruvate <=> dGDP + Phosphoenolpyruvate (R01858, EC 2.7.1.40). Catalysed by pyruvate kinase: pyk1, pyk2, pyk3, pyk4.
dGDP <=> dGMP. ATP + dGMP <=> ADP + dGDP (R02090, EC 2.7.4.8). Catalysed by guanylate kinase: gmk.
dCDP <=> dCMP. ATP + dCMP <=> ADP + dCDP (R01665, EC 2.7.4.25). Catalysed by CMP/dCMP kinase: RHA1_ro00924.
Links Enzyme N6-(lipoyl)lysine + 4-Methyl-2-oxopentanoate and [Dihydrolipoyllysine-residue (2-methylpropanoyl)transferase] S-(3-methylbutanoyl)dihydrolipoyllysine. 4-Methyl-2-oxopentanoate + Enzyme N6-(lipoyl)lysine <=> [Dihydrolipoyllysine-residue (2-methylpropanoyl)transferase] S-(3-methylbutanoyl)dihydrolipoyllysine + CO2 (R01702, EC 1.2.4.4). Catalysed by 2-oxoisovalerate dehydrogenase E1 component subunit alpha: pdhA1, pdhA2, pdhA3; 2-oxoisovalerate dehydrogenase E1 component subunit beta: RHA1_ro01577, pdhB1, pdhB2; 2-oxoisovalerate dehydrogenase E1 component: RHA1_ro03301.
L-Alanine <=> Pyruvate. L-Alanine + NAD+ + H2O <=> Pyruvate + Ammonia + NADH + H+ (R00396, EC 1.4.1.1). Catalysed by alanine dehydrogenase: ald1 (RHA1_ro03547), ald2 (RHA1_ro04466).
L-Alanine <=> D-Alanine (R00401, EC 5.1.1.1). Catalysed by alanine racemase: alr (RHA1_ro06180).
(1R,6S)-1,6-Dihydroxycyclohexa-2,4-diene-1-carboxylate <=> Benzoate. Benzoate + NADPH + H+ + Oxygen <=> (1R,6S)-1,6-Dihydroxycyclohexa-2,4-diene-1-carboxylate + NADP+ (R05622, EC 1.14.12.10). Catalysed by benzoate/toluate 1,2-dioxygenase subunit alpha: benA; benzoate/toluate 1,2-dioxygenase subunit beta: benB; benzoate/toluate 1,2-dioxygenase reductase component: benC.
2,3-Dihydroxytoluene <=> 2-Hydroxy-6-keto-2,4-heptadienoate. 2,3-Dihydroxytoluene + Oxygen <=> 2-Hydroxy-6-keto-2,4-heptadienoate (R04089, EC 1.13.11.2). Catalysed by catechol 2,3-dioxygenase: RHA1_ro08079.
Formyl-CoA + Oxalate <=> Oxalyl-CoA + Formate. Formyl-CoA + Oxalate <=> Formate + Oxalyl-CoA (R07290, EC 2.8.3.16). Catalysed by formyl-CoA transferase: RHA1_ro02283, RHA1_ro03351, RHA1_ro04925, RHA1_ro05077.
Formate <=> Oxalate. Oxalate <=> Formate + CO2 (R00522, EC 4.1.1.2). Catalysed by oxalate decarboxylase: RHA1_ro00201.
L-Citrulline <=> L-Arginine. L-Arginine + H2O <=> L-Citrulline + Ammonia (R00552, EC 3.5.3.6). Catalysed by arginine deiminase: RHA1_ro05654.
N(omega)-Hydroxyarginine <=> Nitric oxide. 2 N(omega)-Hydroxyarginine + Reduced flavodoxin + 2 Oxygen <=> 2 L-Citrulline + 2 Nitric oxide + Oxidized flavodoxin + 2 H2O (R11713, EC 1.14.14.47). Catalysed by nitric-oxide synthase, bacterial: nos (RHA1_ro02793).
4-Guanidinobutanamide <=> 4-Guanidinobutanoate. 4-Guanidinobutanamide + H2O <=> 4-Guanidinobutanoate + Ammonia (R03180, EC 3.5.1.4). Catalysed by amidase: amdA, RHA1_ro01236, RHA1_ro02852, RHA1_ro03211, RHA1_ro03496, RHA1_ro04008, RHA1_ro04406, RHA1_ro04799, RHA1_ro06028, amiE.
L-Arginine <=> N(omega)-Hydroxyarginine. 2 L-Arginine + 2 Reduced flavodoxin + 2 Oxygen <=> 2 N(omega)-Hydroxyarginine + 2 Oxidized flavodoxin + 2 H2O (R11712, EC 1.14.14.47). Catalysed by nitric-oxide synthase, bacterial: nos.
L-Citrulline <=> L-Arginine. 2 L-Arginine + 3 Reduced flavodoxin + 4 Oxygen <=> 2 L-Citrulline + 2 Nitric oxide + 3 Oxidized flavodoxin + 4 H2O (R11711, EC 1.14.14.47). Catalysed by nitric-oxide synthase, bacterial: nos.
Indole <=> L-Tryptophan. L-Serine + Indole <=> L-Tryptophan + H2O (R00674, EC 4.2.1.20). Catalysed by tryptophan synthase alpha chain: trpA; tryptophan synthase beta chain: trpB1; tryptophan synthase beta chain: trpB2.
3-Dehydroshikimate <=> Shikimate. Shikimate + NAD+ <=> 3-Dehydroshikimate + NADH + H+ (R06847, EC 1.1.1.24). Catalysed by quinate/shikimate dehydrogenase (NAD+): aroE1 (RHA1_ro01342), aroE3 (RHA1_ro01853).
Pyridoxal phosphate <=> Pyridoxamine phosphate. Pyridoxamine phosphate + H2O + Oxygen <=> Pyridoxal phosphate + Ammonia + Hydrogen peroxide (R00277, EC 1.4.3.5). Catalysed by pyridoxamine 5'-phosphate oxidase: pdxH, RHA1_ro05689.
D-Gluconic acid <=> 6-Phospho-D-gluconate. ATP + D-Gluconic acid <=> ADP + 6-Phospho-D-gluconate (R01737, EC 2.7.1.12). Catalysed by gluconokinase: RHA1_ro02362, RHA1_ro03300.
O-Phospho-L-serine <=> L-Cysteine. O-Phospho-L-serine + Hydrogen sulfide <=> L-Cysteine + Orthophosphate (R07274, EC 2.5.1.47). Catalysed by cysteine synthase: RHA1_ro02027, RHA1_ro10436.
Thiamine <=> 5-(2-Hydroxyethyl)-4-methylthiazole + 4-Amino-5-hydroxymethyl-2-methylpyrimidine. Thiamine + H2O <=> 4-Amino-5-hydroxymethyl-2-methylpyrimidine + 5-(2-Hydroxyethyl)-4-methylthiazole + H+ (R02133, EC 3.5.99.2). Catalysed by thiaminase (transcriptional activator TenA): RHA1_ro01597.
4-Amino-5-aminomethyl-2-methylpyrimidine <=> 4-Amino-5-hydroxymethyl-2-methylpyrimidine. 4-Amino-5-aminomethyl-2-methylpyrimidine + H2O <=> 4-Amino-5-hydroxymethyl-2-methylpyrimidine + Ammonia (R09993, EC 3.5.99.2). Catalysed by thiaminase (transcriptional activator TenA): RHA1_ro01597.
Tryptamine <=> Indole-3-acetaldehyde. Tryptamine + H2O + Oxygen <=> Indole-3-acetaldehyde + Ammonia + Hydrogen peroxide (R02173, EC 1.4.3.4). Catalysed by monoamine oxidase: RHA1_ro01769, RHA1_ro05707.
Androstenedione <=> Androsta-1,4-diene-3,17-dione. Androstenedione + Acceptor <=> Androsta-1,4-diene-3,17-dione + Reduced acceptor (R09884, EC 1.3.99.4). Catalysed by 3-oxosteroid 1-dehydrogenase: RHA1_ro02483, kstD (RHA1_ro04532), RHA1_ro05798, RHA1_ro05813, kstD (RHA1_ro09040).
Androsta-1,4-diene-3,17-dione <=> 9alpha-Hydroxyandrosta-1,4-diene-3,17-dione. Androsta-1,4-diene-3,17-dione + 2 Reduced ferredoxin + 2 H+ + Oxygen <=> 9alpha-Hydroxyandrosta-1,4-diene-3,17-dione + 2 Oxidized ferredoxin + H2O (R09860, EC 1.14.15.30). Catalysed by 3-ketosteroid 9alpha-monooxygenase subunit A: RHA1_ro02490, kshA (RHA1_ro04538), RHA1_ro05811, kshA (RHA1_ro09003); 3-ketosteroid 9alpha-monooxygenase subunit B: kshB (RHA1_ro05833), RHA1_ro06056, kshB (RHA1_ro09002).
3-Hydroxy-9,10-secoandrosta-1,3,5(10)-triene-9,17-dione <=> 3,4-Dihydroxy-9,10-secoandrosta-1,3,5(10)-triene-9,17-dione. 3-Hydroxy-9,10-secoandrosta-1,3,5(10)-triene-9,17-dione + Reduced FMN + Oxygen <=> 3,4-Dihydroxy-9,10-secoandrosta-1,3,5(10)-triene-9,17-dione + FMN + H2O (R09819, EC 1.14.14.12). Catalysed by 3-hydroxy-9,10-secoandrosta-1,3,5(10)-triene-9,17-dione monooxygenase: RHA1_ro02489, hsaA (RHA1_ro04539), RHA1_ro05068, RHA1_ro05802, RHA1_ro05812; 3-hydroxy-9,10-secoandrosta-1,3,5(10)-triene-9,17-dione monooxygenase reductase component: RHA1_ro02484, hsaB (RHA1_ro04542), RHA1_ro05796.
3,4-Dihydroxy-9,10-secoandrosta-1,3,5(10)-triene-9,17-dione <=> 3-Hydroxy-5,9,17-trioxo-4,5:9,10-disecoandrosta-1(10),2-dien-4-oate. 3,4-Dihydroxy-9,10-secoandrosta-1,3,5(10)-triene-9,17-dione + Oxygen <=> 3-Hydroxy-5,9,17-trioxo-4,5:9,10-disecoandrosta-1(10),2-dien-4-oate (R04597, EC 1.13.11.25). Catalysed by 3,4-dihydroxy-9,10-secoandrosta-1,3,5(10)-triene-9,17-dione 4,5-dioxygenase: RHA1_ro02488, hsaC (RHA1_ro04541), RHA1_ro05803.
3-Hydroxy-5,9,17-trioxo-4,5:9,10-disecoandrosta-1(10),2-dien-4-oate <=> 3-[(3aS,4S,7aS)-7a-Methyl-1,5-dioxo-octahydro-1H-inden-4-yl]propanoate. 3-Hydroxy-5,9,17-trioxo-4,5:9,10-disecoandrosta-1(10),2-dien-4-oate + H2O <=> 3-[(3aS,4S,7aS)-7a-Methyl-1,5-dioxo-octahydro-1H-inden-4-yl]propanoate + (2Z,4Z)-2-Hydroxyhexa-2,4-dienoate (R09883, EC 3.7.1.17). Catalysed by 4,5:9,10-diseco-3-hydroxy-5,9,17-trioxoandrosta-1(10),2-diene-4-oate hydrolase: hsaD (RHA1_ro04540).
3-[(3aS,4S,7aS)-7a-Methyl-1,5-dioxo-octahydro-1H-inden-4-yl]propanoate <=> 3-[(3aS,4S,7aS)-7a-Methyl-1,5-dioxo-octahydro-1H-inden-4-yl]propanoyl-CoA. ATP + 3-[(3aS,4S,7aS)-7a-Methyl-1,5-dioxo-octahydro-1H-inden-4-yl]propanoate + CoA <=> AMP + Diphosphate + 3-[(3aS,4S,7aS)-7a-Methyl-1,5-dioxo-octahydro-1H-inden-4-yl]propanoyl-CoA (R10769, EC 6.2.1.41). Catalysed by HIP---CoA ligase: RHA1_ro04595.
5-Methylbarbiturate <=> 3-Oxo-3-ureidoisobutyrate. 5-Methylbarbiturate + H2O <=> 3-Oxo-3-ureidoisobutyrate (R10777, EC 3.5.2.1). Catalysed by barbiturase: RHA1_ro05296.
3-Oxo-3-ureidoisobutyrate <=> Methylmalonate. 3-Oxo-3-ureidoisobutyrate + H2O <=> Methylmalonate + Urea (R10778, EC 3.5.1.95). Catalysed by ureidomalonase: RHA1_ro05297.
Thymine <=> Thymidine. Thymidine + Orthophosphate <=> Thymine + 2-Deoxy-D-ribose 1-phosphate (R01570, EC 2.4.2.4). Catalysed by thymidine phosphorylase: RHA1_ro06250.
dTTP <=> dTMP. dTTP + H2O <=> dTMP + Diphosphate (R11323, EC 3.6.1.9, 3.6.1.-). Catalysed by nucleoside triphosphate diphosphatase: RHA1_ro05761; nucleoside triphosphate pyrophosphatase: RHA1_ro06290.
Thymidine <=> dTMP. dTMP + H2O <=> Thymidine + Orthophosphate (R01569, EC 3.1.3.5). Catalysed by 5'-nucleotidase: RHA1_ro04127; 5'-nucleotidase: RHA1_ro02233.
7,8-Diaminononanoate <=> 8-Amino-7-(carboxyamino)nonanoate. 7,8-Diaminononanoate + CO2 <=> 8-Amino-7-(carboxyamino)nonanoate (R12933, EC 6.3.3.3). Catalysed by dethiobiotin synthetase: bioD.
3-Hydroxypimeloyl-CoA <=> 3-Oxopimeloyl-CoA. 3-Hydroxypimeloyl-CoA + NAD+ <=> 3-Oxopimeloyl-CoA + NADH + H+ (R05305, EC 1.1.1.35). Catalysed by 3-hydroxyacyl-CoA dehydrogenase / enoyl-CoA hydratase / 3-hydroxybutyryl-CoA epimerase: fadB1, fadB2.
3-Oxopimeloyl-CoA <=> Glutaryl-CoA. 3-Oxopimeloyl-CoA + CoA <=> Glutaryl-CoA + Acetyl-CoA (R05586, EC 2.3.1.16). Catalysed by acetyl-CoA acyltransferase: RHA1_ro02294, RHA1_ro03951, RHA1_ro05064, RHA1_ro05543, RHA1_ro06853, RHA1_ro10318, RHA1_ro11185.
Biotin <=> Biotinyl-5'-AMP. ATP + Biotin <=> Diphosphate + Biotinyl-5'-AMP (R01074, EC 6.3.4.15). Catalysed by BirA family transcriptional regulator, biotin operon repressor / biotin---[acetyl-CoA-carboxylase] ligase: RHA1_ro06293.
Biotinyl-5'-AMP <=> Holo-[carboxylase]. Biotinyl-5'-AMP + Apo-[carboxylase] <=> AMP + Holo-[carboxylase] (R05145, EC 6.3.4.15). Catalysed by BirA family transcriptional regulator, biotin operon repressor / biotin---[acetyl-CoA-carboxylase] ligase: RHA1_ro06293.
(S)-Allantoin <=> (R)(-)-Allantoin (R03925, EC 5.1.99.3). Catalysed by allantoin racemase: RHA1_ro02567, RHA1_ro04517, RHA1_ro05552.
(S)-Ureidoglycine <=> (S)-Ureidoglycolate. (S)-Ureidoglycine + H2O <=> (S)-Ureidoglycolate + Ammonia (R05554, EC 3.5.3.26). Catalysed by (S)-ureidoglycine aminohydrolase: RHA1_ro00571.
Urea <=> Urea-1-carboxylate. ATP + Urea + HCO3- <=> ADP + Orthophosphate + Urea-1-carboxylate (R00774, EC 6.3.4.6). Catalysed by urea/guanidine carboxylase: RHA1_ro02135, RHA1_ro06922.
Urea-1-carboxylate <=> CO2. Urea-1-carboxylate + H2O <=> 2 CO2 + 2 Ammonia (R00005, EC 3.5.1.54). Catalysed by allophanate hydrolase: RHA1_ro02136.
Urea <=> HCO3-. Urea + 2 H2O <=> HCO3- + 2 Ammonia (R13420, EC 3.5.1.5). Catalysed by urease subunit alpha: ureC (RHA1_ro05680); urease subunit beta: ureB (RHA1_ro05679); urease subunit gamma: ureA (RHA1_ro05678).
HCO3- <=> CO2. HCO3- + H+ <=> CO2 + H2O (R10092, EC 4.2.1.1). Catalysed by carbonic anhydrase: RHA1_ro04449, RHA1_ro05080, RHA1_ro06403, RHA1_ro08296.
ADP-glucose <=> alpha-Maltose 1-phosphate. ADP-glucose + D-Glucose 1-phosphate <=> ADP + alpha-Maltose 1-phosphate (R11530, EC 2.4.1.342). Catalysed by alpha-maltose-1-phosphate synthase: RHA1_ro05974.
alpha-Maltose 1-phosphate <=> Amylose. alpha-Maltose 1-phosphate + Amylose(n) <=> Orthophosphate + Amylose(n+2) (R09994, EC 2.4.99.16). Catalysed by starch synthase (maltosyl-transferring): RHA1_ro01448.
Starch <=> Dextrin. Starch <=> Dextrin + Maltose (R02112, EC 3.2.1.1). Catalysed by maltose alpha-D-glucosyltransferase / alpha-amylase: RHA1_ro06041.
Maltodextrin <=> Maltose. Maltodextrin + H2O <=> Maltose (R11262, EC 3.2.1.1). Catalysed by maltose alpha-D-glucosyltransferase / alpha-amylase: RHA1_ro06041.
Maltose <=> D-Glucose. Maltose + H2O <=> 2 D-Glucose (R00028, EC 3.2.1.20). Catalysed by alpha-glucosidase: RHA1_ro01389, RHA1_ro04274.
Maltose <=> alpha,alpha-Trehalose (R01557, EC 5.4.99.16). Catalysed by maltose alpha-D-glucosyltransferase / alpha-amylase: RHA1_ro06041.
Maltose <=> D-Glucose. Amylose + n D-Glucose <=> n Maltose (R05196, EC 2.4.1.25). Catalysed by 4-alpha-glucanotransferase: RHA1_ro04830.
Maltose <=> alpha-Maltose 1-phosphate. ATP + Maltose <=> ADP + alpha-Maltose 1-phosphate (R09945, EC 2.7.1.175). Catalysed by maltokinase: RHA1_ro06042.
S-Adenosyl-L-homocysteine <=> S-Inosyl-L-homocysteine. S-Adenosyl-L-homocysteine + H2O <=> S-Inosyl-L-homocysteine + Ammonia (R00193, EC 3.5.4.28). Catalysed by 5-methylthioadenosine/S-adenosylhomocysteine deaminase: RHA1_ro04908.
4a-Hydroxytetrahydrobiopterin <=> Dihydrobiopterin. 4a-Hydroxytetrahydrobiopterin <=> Dihydrobiopterin + H2O (R04734, EC 4.2.1.96). Catalysed by 4a-hydroxytetrahydrobiopterin dehydratase: RHA1_ro05930.
Tetrahydrobiopterin <=> 7,8-Dihydrobiopterin. Tetrahydrobiopterin + NADP+ <=> 7,8-Dihydrobiopterin + NADPH + H+ (R11765, EC 1.5.1.3). Catalysed by dihydrofolate reductase: RHA1_ro02249.
Naringenin 7-O-beta-D-glucoside <=> Naringin. Naringin + H2O <=> Naringenin 7-O-beta-D-glucoside + beta-L-Rhamnose (R13064, EC 3.2.1.40). Catalysed by alpha-L-rhamnosidase: RHA1_ro03902.
Naringenin <=> Naringenin 7-O-beta-D-glucoside. Naringenin 7-O-beta-D-glucoside + H2O <=> Naringenin + beta-D-Glucose (R13081, EC 3.2.1.21). Catalysed by beta-glucosidase: RHA1_ro02947; beta-glucosidase: bglA.
Tyramine <=> 4-Hydroxyphenylacetaldehyde. Tyramine + H2O + Oxygen <=> 4-Hydroxyphenylacetaldehyde + Ammonia + Hydrogen peroxide (R02382, EC 1.4.3.21, 1.4.3.4). Catalysed by monoamine oxidase: RHA1_ro01769, RHA1_ro05707; primary-amine oxidase: RHA1_ro02608, RHA1_ro02834, RHA1_ro05597, maoA.
(S)-3-Sulfolactate <=> 3-Sulfopyruvate. (S)-3-Sulfolactate + NAD+ <=> 3-Sulfopyruvate + NADH + H+ (R05693, EC 1.1.1.310). Catalysed by (S)-sulfolactate dehydrogenase: serA3 (RHA1_ro08844).
(2R)-3-Sulfolactate <=> 3-Sulfopyruvate. (2R)-3-Sulfolactate + NADP+ <=> 3-Sulfopyruvate + NADPH + H+ (R07137, EC 1.1.1.338). Catalysed by (2R)-3-sulfolactate dehydrogenase (NADP+): RHA1_ro08843.
(2R)-3-Sulfolactate <=> Pyruvate. (2R)-3-Sulfolactate <=> Pyruvate + HSO3- (R07633, EC 4.4.1.24). Catalysed by (2R)-sulfolactate sulfo-lyase subunit alpha: suyB (RHA1_ro08848); (2R)-sulfolactate sulfo-lyase subunit beta: suyA (RHA1_ro08847).
1,3-Diaminopropane <=> 3-Aminopropanal. 1,3-Diaminopropane + Oxygen + H2O <=> 3-Aminopropanal + Ammonia + Hydrogen peroxide (R03139, EC 1.4.3.21). Catalysed by primary-amine oxidase: RHA1_ro02608, RHA1_ro02834, RHA1_ro05597, maoA.
Ectoine <=> 5-Hydroxyectoine. Ectoine + 2-Oxoglutarate + Oxygen <=> 5-Hydroxyectoine + Succinate + CO2 (R08050, EC 1.14.11.55). Catalysed by ectoine hydroxylase: RHA1_ro04580, RHA1_ro04934.
(S)-4-Hydroxymandelonitrile <=> Dhurrin. Dhurrin + H2O <=> (S)-4-Hydroxymandelonitrile + beta-D-Glucose (R10035, EC 3.2.1.21). Catalysed by beta-glucosidase: RHA1_ro02947; beta-glucosidase: bglA.
Sphinganine <=> Dihydroceramide. Dihydroceramide + H2O <=> Fatty acid + Sphinganine (R06518, EC 3.5.1.23). Catalysed by neutral ceramidase: RHA1_ro04585.
Phytosphingosine <=> Phytoceramide. Phytoceramide + H2O <=> Fatty acid + Phytosphingosine (R06528, EC 3.5.1.23). Catalysed by neutral ceramidase: RHA1_ro04585.
Reduced FMN <=> FMN. Reduced FMN + NADP+ <=> FMN + NADPH + H+ (R05706, EC 1.5.1.38). Catalysed by FMN reductase: RHA1_ro01755.
Reduced FMN <=> Dimethylbenzimidazole. Reduced FMN + Oxygen <=> Dimethylbenzimidazole + D-Erythrose 4-phosphate + H2O (R09083, EC 1.13.11.79). Catalysed by 5,6-dimethylbenzimidazole synthase: RHA1_ro06424.
2-Hydroxyhepta-2,4-dienedioate <=> 2,4-Dihydroxyhept-2-enedioate. 2-Hydroxyhepta-2,4-dienedioate + H2O <=> 2,4-Dihydroxyhept-2-enedioate (R06897, EC 4.2.1.-). Catalysed by 2-oxo-hept-3-ene-1,7-dioate hydratase: bphE2 (RHA1_ro10137).
2-Oxohept-3-enedioate <=> 2,4-Dihydroxyhept-2-enedioate. 2-Oxohept-3-enedioate + H2O <=> 2,4-Dihydroxyhept-2-enedioate (R04132, EC 4.2.1.-). Catalysed by 2-oxo-hept-3-ene-1,7-dioate hydratase: bphE2.
